NAD metabolism in Lactococcus garvieae Tac2
Subsystem of AGORA2 Lactococcus garvieae Tac2, a genome-scale metabolic model of Lactococcus garvieae Tac2, version 2.01. It holds 12 reactions and 17 genes.
Reactions are grouped by the subsystem they have in other AGORA2 strains.

1. NAD Kinase, EC 2.7.1.23
   ATP + NAD+ => ADP + H+ + NADP+  (cytoplasm)
   Genes: C268_RS0101105 or I6G86_RS00640 [WP_016171020.1]

2. NAD kinase (dTTP), EC 2.7.1.23
   dTTP + NAD+ => dTDP + H+ + NADP+  (cytoplasm)
   Genes: C268_RS0101105 or I6G86_RS00640 [WP_016171020.1]

3. nicotinamide-nucleotide adenylyltransferase, EC 2.7.7.1, 2.7.7.18
   ATP + H+ + NMN => NAD+ + Diphosphate  (cytoplasm)
   Genes: C268_RS0103320 or C268_RS0108670 or C268_RS0100465

4. NMN phosphatase, EC 3.1.3.2
   ADP + H+ + NMN => ATP + N-Ribosylnicotinamide  (cytoplasm)
   Genes: C268_RS0103320 or C268_RS0105940

5. Purine-Nucleoside Phosphorylase, EC 2.4.2.-, 2.4.2.1
   phosphate + N-Ribosylnicotinamide <=> H+ + Nicotinamide + alpha-D-Ribose 1-phosphate  (cytoplasm)
   Genes: C268_RS0106070 or C268_RS0106065 or WP_004258134.1 or WP_004258137.1

6. nicotinamidase, EC 3.5.1.19
   H2O + Nicotinamide => Nicotinate + Ammonium  (cytoplasm)
   Genes: C268_RS0105195

7. NAPRTase, EC 2.4.2.11
   H+ + Nicotinate + 5-Phospho-alpha-D-ribose 1-diphosphate => Nicotinate D-ribonucleotide + Diphosphate  (cytoplasm)
   Genes: WP_004257855.1 or C268_RS0100460

8. Nicotinate-Nucleotide Adenylyltransferase, EC 2.7.7.1, 2.7.7.18
   ATP + H+ + Nicotinate D-ribonucleotide => Deamino-NAD+ + Diphosphate  (cytoplasm)
   Genes: 1229518.3.1671_4.peg or 1229518.3.95_4.peg

9. NAD synthase (nh3), EC 6.3.1.5, 6.3.5.1
   ATP + Deamino-NAD+ + Ammonium => AMP + H+ + NAD+ + Diphosphate  (cytoplasm)
   Genes: 1229518.3.92.peg

10. NAD Synthase (Glutamine-Hydrolysing), EC 6.3.5.1
   ATP + Deamino-NAD+ + L-glutamine + H2O => AMP + L-glutamate + H+ + NAD+ + Diphosphate  (cytoplasm)
   Genes: WP_004256409.1

11. Nicotinate-nucleotide dimethylbenzimidazole phosphoribosyltransferase, EC 2.4.2.21
   5,6-Dimethylbenzimidazole + Nicotinate D-ribonucleotide => N1-(5-Phospho-alpha-D-ribosyl)-5,6-dimethylbenzimidazole + H+ + Nicotinate  (cytoplasm)

12. nucleotide phosphatase, EC 2.4.2.1
   H+ + Nicotinate + alpha-D-Ribose 1-phosphate <=> Nicotinate D-ribonucleoside + phosphate  (cytoplasm)
   Genes: C268_RS0106070 or C268_RS0106065 or WP_004258134.1 or WP_004258137.1

Genes: C268_RS0101105, I6G86_RS00640, 1229518.3.92.peg, WP_004256409.1, WP_004257855.1, C268_RS0100460, C268_RS0103320, C268_RS0108670, C268_RS0100465, C268_RS0105940, C268_RS0105195, 1229518.3.1671_4.peg, 1229518.3.95_4.peg, C268_RS0106070, C268_RS0106065, WP_004258134.1, WP_004258137.1